One subsystem of SRR9275192.asm1 (Gibbons-Lab/2021_microbiome_course_data), a genome-scale metabolic model of an organism or community that the file does not name: 5 reactions and 9 genes.
The model file names no subsystems; reactions are grouped by the subsystem or pathway that their identifiers have in BiGG, VMH, KEGG or MetaCyc, so a group may be only a fragment of its pathway.

1. GABA transport via ABC system  periplasm
   4-Aminobutanoate [periplasm] + ATP [cytosol] + H2O [cytosol] -> 4-Aminobutanoate [cytosol] + ADP [cytosol] + H+ [cytosol] + Phosphate [cytosol]
   Genes: k141_63_9

2. L Alaninylglutamate  LalaLglu  transport via ABC system  periplasm
   L-alanine-L-glutamate [periplasm] + ATP [cytosol] + H2O [cytosol] -> L-alanine-L-glutamate [cytosol] + ADP [cytosol] + H+ [cytosol] + Phosphate [cytosol]
   Genes: (k141_43_53 and k141_54_114 and k141_54_155) or (k141_43_49 and k141_43_53 and k141_54_114 and k141_54_155)

3. Phenylacetaldehyde transport via ABC system  periplasm
   ATP [cytosol] + H2O [cytosol] + Phenylacetaldehyde [periplasm] -> ADP [cytosol] + H+ [cytosol] + Phenylacetaldehyde [cytosol] + Phosphate [cytosol]
   Genes: k141_30_36

4. Phenyl ethylamine transport via ABC system  periplasm
   ATP [cytosol] + H2O [cytosol] + Phenethylamine [periplasm] -> ADP [cytosol] + H+ [cytosol] + Phenethylamine [cytosol] + Phosphate [cytosol]
   Genes: k141_30_36

5. Urea transport via ABC system (periplasm)
   ATP [cytosol] + H2O [cytosol] + Urea [periplasm] -> ADP [cytosol] + H+ [cytosol] + Phosphate [cytosol] + Urea [cytosol]
   Genes: k141_16_11 and k141_16_12 and k141_16_14
   Rhea 32803, 32804; MetaNetX MNXR105155

Subsystem: Transport, ABC system